Biosynthesis of cofactors - Alteromonas australica H 17 (part 2 of 2)
KEGG pathway aal01240
Organism: Alteromonas australica H 17 (Prokaryotes > Bacteria > other Gammaproteobacteria > Alteromonas)
Derived from the reference map by orthology, which does not show that the pathway is active here.

## Lipoic acid biosynthesis, plants and bacteria, octanoyl-ACP => dihydrolipoyl-E2/H (module M00881, complete in this genome)
Step 3: From the substrate of step 1: Octanoyl-[acp] => [Glycine cleavage system H]-N6-octanoyl-L-lysine. Octanoyl-[acp] + Glycine cleavage system H <=> [Glycine cleavage system H]-N6-octanoyl-L-lysine + Acyl-carrier protein (R12428, EC 2.3.1.181). Catalysed by lipoyl(octanoyl) transferase: EP13_09115.
Step 4: [Glycine cleavage system H]-N6-octanoyl-L-lysine => Dihydrolipoylprotein. [Glycine cleavage system H]-N6-octanoyl-L-lysine + [Fe-S] cluster scaffold protein carrying a [4Fe-4S]2+ cluster + 2 S-Adenosyl-L-methionine + 2 Reduced [2Fe-2S] ferredoxin + 8 H+ <=> Dihydrolipoylprotein + [Fe-S] cluster scaffold protein + 2 Hydrogen sulfide + 4 Fe2+ + 2 L-Methionine + 2 5'-Deoxyadenosine + 2 Oxidized [2Fe-2S] ferredoxin (R12424, EC 2.8.1.8). Catalysed by lipoyl synthase: EP13_09110.

## Glutathione biosynthesis, glutamate => glutathione (module M00118, complete in this genome)
Step 1: L-Glutamate => gamma-L-Glutamyl-L-cysteine. ATP + L-Glutamate + L-Cysteine <=> ADP + Orthophosphate + gamma-L-Glutamyl-L-cysteine (R00894, EC 6.3.2.2). Catalysed by glutamate---cysteine ligase: EP13_06045.
Step 2: gamma-L-Glutamyl-L-cysteine => Glutathione. ATP + gamma-L-Glutamyl-L-cysteine + Glycine <=> ADP + Orthophosphate + Glutathione (R00497, EC 6.3.2.3). Catalysed by glutathione synthase: EP13_14630.

## Thiamine biosynthesis, prokaryotes, AIR (+ DXP/tyrosine) => TMP/TPP (module M00127, partly present)
Step 1: Sulfur-carrier protein => Adenylyl-[sulfur-carrier protein]. Sulfur-carrier protein + ATP <=> Adenylyl-[sulfur-carrier protein] + Diphosphate (R07459, EC 2.7.7.73). Catalysed by sulfur carrier protein ThiS adenylyltransferase: EP13_00530.
Step 2: Adenylyl-[sulfur-carrier protein] => Thiocarboxy-[sulfur-carrier protein]. Reaction R07461. No gene is listed for this step.
Step 3: New starting compound: L-Tyrosine => Iminoglycine. L-Tyrosine + S-Adenosyl-L-methionine + Reduced acceptor <=> Iminoglycine + 4-Cresol + 5'-Deoxyadenosine + L-Methionine + Acceptor (R10246, EC 4.1.99.19). Catalysed by 2-iminoacetate synthase: thiH (EP13_00515).
Step 4: 1-Deoxy-D-xylulose 5-phosphate + Iminoglycine + Thiocarboxy-[sulfur-carrier protein] => 2-[(2R,5Z)-2-Carboxy-4-methylthiazol-5(2H)-ylidene]ethyl phosphate. 1-Deoxy-D-xylulose 5-phosphate + Iminoglycine + Thiocarboxy-[sulfur-carrier protein] <=> 2-[(2R,5Z)-2-Carboxy-4-methylthiazol-5(2H)-ylidene]ethyl phosphate + Sulfur-carrier protein + 2 H2O (R10247, EC 2.8.1.10). Catalysed by thiazole synthase: EP13_00520.
Step 5: 2-[(2R,5Z)-2-Carboxy-4-methylthiazol-5(2H)-ylidene]ethyl phosphate => 2-(2-Carboxy-4-methylthiazol-5-yl)ethyl phosphate. Reaction R09977. No gene is listed for this step.
Step 6: New starting compound: Aminoimidazole ribotide => 4-Amino-2-methyl-5-(phosphooxymethyl)pyrimidine. Aminoimidazole ribotide + S-Adenosyl-L-methionine <=> 4-Amino-2-methyl-5-(phosphooxymethyl)pyrimidine + 5'-Deoxyadenosine + L-Methionine + Formate + CO (R03472, EC 4.1.99.17). Catalysed by phosphomethylpyrimidine synthase: EP13_00540.
Step 7: 4-Amino-2-methyl-5-(phosphooxymethyl)pyrimidine => 4-Amino-5-hydroxymethyl-2-methylpyrimidine diphosphate. ATP + 4-Amino-2-methyl-5-(phosphooxymethyl)pyrimidine <=> ADP + 4-Amino-5-hydroxymethyl-2-methylpyrimidine diphosphate (R04509, EC 2.7.4.7). Catalysed by hydroxymethylpyrimidine kinase / phosphomethylpyrimidine kinase / thiamine-phosphate diphosphorylase: EP13_00535.
Step 8: 4-Amino-5-hydroxymethyl-2-methylpyrimidine diphosphate + 2-(2-Carboxy-4-methylthiazol-5-yl)ethyl phosphate => Thiamin monophosphate. 4-Amino-5-hydroxymethyl-2-methylpyrimidine diphosphate + 2-(2-Carboxy-4-methylthiazol-5-yl)ethyl phosphate <=> Thiamin monophosphate + Diphosphate + CO2 (R10712, EC 2.5.1.3). Catalysed by hydroxymethylpyrimidine kinase / phosphomethylpyrimidine kinase / thiamine-phosphate diphosphorylase: EP13_00535.
Step 9: Thiamin monophosphate => Thiamin diphosphate. ATP + Thiamin monophosphate <=> ADP + Thiamin diphosphate (R00617, EC 2.7.4.16). Catalysed by thiamine-monophosphate kinase: EP13_12535.

## Pimeloyl-ACP biosynthesis, BioC-BioH pathway, malonyl-ACP => pimeloyl-ACP (module M00572, partly present)
Step 1: Malonyl-[acyl-carrier protein] => Malonyl-[acp] methyl ester. Reaction R09543. No gene is listed for this step.
Step 2: Malonyl-[acp] methyl ester => 3-Ketoglutaryl-[acp] methyl ester. Malonyl-[acp] methyl ester + Malonyl-[acyl-carrier protein] <=> 3-Ketoglutaryl-[acp] methyl ester + CO2 + Acyl-carrier protein (R10115, EC 2.3.1.179, 2.3.1.41). Catalysed by 3-oxoacyl-[acyl-carrier-protein] synthase I: EP13_12000; 3-oxoacyl-[acyl-carrier-protein] synthase II: EP13_08565.
Step 3: 3-Ketoglutaryl-[acp] methyl ester => 3-Hydroxyglutaryl-[acp] methyl ester. 3-Ketoglutaryl-[acp] methyl ester + NADPH + H+ <=> 3-Hydroxyglutaryl-[acp] methyl ester + NADP+ (R10116, EC 1.1.1.100). Catalysed by 3-oxoacyl-[acyl-carrier protein] reductase: EP13_05105, fabG (EP13_08555), EP13_13590, EP13_15655.
Step 4: 3-Hydroxyglutaryl-[acp] methyl ester => Enoylglutaryl-[acp] methyl ester. 3-Hydroxyglutaryl-[acp] methyl ester <=> Enoylglutaryl-[acp] methyl ester + H2O (R10117, EC 4.2.1.59). Catalysed by 3-hydroxyacyl-[acyl-carrier-protein] dehydratase: EP13_04825.
Step 5: Enoylglutaryl-[acp] methyl ester => Glutaryl-[acp] methyl ester. Reaction R10118. No gene is listed for this step.
Step 6: Glutaryl-[acp] methyl ester => 3-Ketopimeloyl-[acp] methyl ester. Glutaryl-[acp] methyl ester + Malonyl-[acyl-carrier protein] <=> 3-Ketopimeloyl-[acp] methyl ester + CO2 + Acyl-carrier protein (R10119, EC 2.3.1.179, 2.3.1.41). Catalysed by 3-oxoacyl-[acyl-carrier-protein] synthase I: EP13_12000; 3-oxoacyl-[acyl-carrier-protein] synthase II: EP13_08565.
Step 7: 3-Ketopimeloyl-[acp] methyl ester => 3-Hydroxypimeloyl-[acp] methyl ester. 3-Ketopimeloyl-[acp] methyl ester + NADPH + H+ <=> 3-Hydroxypimeloyl-[acp] methyl ester + NADP+ (R10120, EC 1.1.1.100). Catalysed by 3-oxoacyl-[acyl-carrier protein] reductase: EP13_05105, fabG, EP13_13590, EP13_15655.
Step 8: 3-Hydroxypimeloyl-[acp] methyl ester => Enoylpimeloyl-[acp] methyl ester. 3-Hydroxypimeloyl-[acp] methyl ester <=> Enoylpimeloyl-[acp] methyl ester + H2O (R10121, EC 4.2.1.59). Catalysed by 3-hydroxyacyl-[acyl-carrier-protein] dehydratase: EP13_04825.
Step 9: Enoylpimeloyl-[acp] methyl ester => Pimeloyl-[acyl-carrier protein] methyl ester. Reaction R10122. No gene is listed for this step.
Step 10: Pimeloyl-[acyl-carrier protein] methyl ester => Pimeloyl-[acyl-carrier protein]. Pimeloyl-[acyl-carrier protein] methyl ester + H2O <=> Pimeloyl-[acyl-carrier protein] + Methanol (R09725, EC 3.1.1.85). Catalysed by pimeloyl-[acyl-carrier protein] methyl ester esterase: EP13_18755.

## De novo pyrimidine biosynthesis, glutamine (+ PRPP) => UMP (module M00051, partly present)
Step 1: L-Glutamine => Carbamoyl phosphate. 2 ATP + L-Glutamine + HCO3- + H2O <=> 2 ADP + Orthophosphate + L-Glutamate + Carbamoyl phosphate (R00575, EC 6.3.5.5). Catalysed by carbamoyl-phosphate synthase large subunit: carB (EP13_07450); carbamoyl-phosphate synthase small subunit: EP13_07445.
Step 2: Carbamoyl phosphate => N-Carbamoyl-L-aspartate. Carbamoyl phosphate + L-Aspartate <=> Orthophosphate + N-Carbamoyl-L-aspartate (R01397, EC 2.1.3.2). Catalysed by aspartate carbamoyltransferase catalytic subunit: EP13_02125.
Step 3: N-Carbamoyl-L-aspartate => (S)-Dihydroorotate. (S)-Dihydroorotate + H2O <=> N-Carbamoyl-L-aspartate (R01993, EC 3.5.2.3). Catalysed by dihydroorotase: EP13_17320.
Step 4: (S)-Dihydroorotate => Orotate. (S)-Dihydroorotate + Quinone <=> Orotate + Hydroquinone (R01868, EC 1.3.5.2). Catalysed by dihydroorotate dehydrogenase: EP13_10045.
Step 5: Orotate + 5-Phospho-alpha-D-ribose 1-diphosphate => Orotidine 5'-phosphate. Orotidine 5'-phosphate + Diphosphate <=> Orotate + 5-Phospho-alpha-D-ribose 1-diphosphate (R01870, EC 2.4.2.10). Catalysed by orotate phosphoribosyltransferase: pyrE (EP13_19025).
Step 6: Orotidine 5'-phosphate => UMP. Orotidine 5'-phosphate <=> UMP + CO2 (R00965, EC 4.1.1.23). Catalysed by orotidine-5'-phosphate decarboxylase: EP13_10495.

## Pantothenate biosynthesis, valine/L-aspartate => pantothenate (module M00119, partly present)
Step 1: L-Valine <=> 3-Methyl-2-oxobutanoic acid. L-Valine + 2-Oxoglutarate <=> 3-Methyl-2-oxobutanoic acid + L-Glutamate (R01214, EC 2.6.1.42). Catalysed by branched-chain amino acid aminotransferase: EP13_18080.
Step 2: 3-Methyl-2-oxobutanoic acid => 2-Dehydropantoate. 5,10-Methylenetetrahydrofolate + 3-Methyl-2-oxobutanoic acid + H2O <=> Tetrahydrofolate + 2-Dehydropantoate (R01226, EC 2.1.2.11). Catalysed by 3-methyl-2-oxobutanoate hydroxymethyltransferase: panB (EP13_17120).
Step 3: 2-Dehydropantoate => (R)-Pantoate. (R)-Pantoate + NADP+ <=> 2-Dehydropantoate + NADPH + H+ (R02472, EC 1.1.1.169). Catalysed by 2-dehydropantoate 2-reductase: EP13_06025.
Step 4: New starting compound: L-Aspartate => beta-Alanine. Reaction R00489. No gene is listed for this step.
Step 5: (R)-Pantoate + beta-Alanine => Pantothenate. ATP + (R)-Pantoate + beta-Alanine <=> AMP + Diphosphate + Pantothenate (R02473, EC 6.3.2.1). Catalysed by pantoate--beta-alanine ligase: EP13_17125.

## C1-unit interconversion, prokaryotes (module M00140, partly present)
Step 1: Tetrahydrofolate => 5,10-Methylenetetrahydrofolate. 5,10-Methylenetetrahydrofolate + Glycine + H2O <=> Tetrahydrofolate + L-Serine (R00945, EC 2.1.2.1). Catalysed by glycine hydroxymethyltransferase: glyA (EP13_12570).
Step 2: 5,10-Methylenetetrahydrofolate <=> 5,10-Methenyltetrahydrofolate. 5,10-Methylenetetrahydrofolate + NADP+ <=> 5,10-Methenyltetrahydrofolate + NADPH (R01220, EC 1.5.1.5). Catalysed by methylenetetrahydrofolate dehydrogenase (NADP+) / methenyltetrahydrofolate cyclohydrolase: EP13_12870.
Step 3: 5,10-Methenyltetrahydrofolate <=> 10-Formyltetrahydrofolate. 5,10-Methenyltetrahydrofolate + H2O <=> 10-Formyltetrahydrofolate + H+ (R01655, EC 3.5.4.9). Catalysed by methylenetetrahydrofolate dehydrogenase (NADP+) / methenyltetrahydrofolate cyclohydrolase: EP13_12870.
Step 4: 10-Formyltetrahydrofolate => Tetrahydrofolate. Reaction R00943. No gene is listed for this step.

## F420 biosynthesis, archaea (module M00378, partly present)
Step 1: 5-Amino-6-(1-D-ribitylamino)uracil => 5-Amino-5-(4-hydroxybenzyl)-6-(D-ribitylimino)-5,6-dihydrouracil. Reaction R12161. No gene is listed for this step.
Step 2: 5-Amino-5-(4-hydroxybenzyl)-6-(D-ribitylimino)-5,6-dihydrouracil => 7,8-Didemethyl-8-hydroxy-5-deazariboflavin. Reaction R12162. No gene is listed for this step.
Step 3: New starting compound: (2S)-2-Phospholactate => (2S)-Lactyl-2-diphospho-5'-guanosine. Reaction R09397. No gene is listed for this step.
Step 4: (2S)-Lactyl-2-diphospho-5'-guanosine + 7,8-Didemethyl-8-hydroxy-5-deazariboflavin => Coenzyme F420-0. 7,8-Didemethyl-8-hydroxy-5-deazariboflavin + (2S)-Lactyl-2-diphospho-5'-guanosine <=> Coenzyme F420-0 + GMP (R09398, EC 2.7.8.28). Catalysed by LPPG:FO 2-phospho-L-lactate transferase: EP13_00570.
Step 5: Coenzyme F420-0 => Coenzyme F420-1. Coenzyme F420-0 + GTP + L-Glutamate <=> Coenzyme F420-1 + GDP + Orthophosphate (R09399, EC 6.3.2.31). Catalysed by coenzyme F420-0:L-glutamate ligase / coenzyme F420-1:gamma-L-glutamate ligase: EP13_00560.
Step 6: Coenzyme F420-1 => Coenzyme F420. Coenzyme F420-1 + GTP + L-Glutamate <=> Coenzyme F420 + GDP + Orthophosphate (R09400, EC 6.3.2.34). Catalysed by coenzyme F420-0:L-glutamate ligase / coenzyme F420-1:gamma-L-glutamate ligase: EP13_00560.

## Further reactions
- Demethylmenaquinol => Menaquinol. Demethylmenaquinol + S-Adenosyl-L-methionine <=> Menaquinol + S-Adenosyl-L-homocysteine (R09736, EC 2.1.1.163). Catalysed by demethylmenaquinone methyltransferase / 2-methoxy-6-polyprenyl-1,4-benzoquinol methylase: ubiE.
- Cob(II)yrinate a,c diamide => Adenosyl cobyrinate a,c diamide. 2 ATP + 2 Cob(II)yrinate a,c diamide + [Reduced NADPH---hemoprotein reductase] <=> 2 Triphosphate + 2 Adenosyl cobyrinate a,c diamide + [Oxidized NADPH---hemoprotein reductase] (R12184, EC 2.5.1.17). Catalysed by cob(I)alamin adenosyltransferase: EP13_08210.
- Adenosyl cobyrinate hexaamide => Adenosyl cobinamide. ATP + Adenosyl cobyrinate hexaamide + (R)-1-Aminopropan-2-ol <=> ADP + Orthophosphate + Adenosyl cobinamide (R07302, EC 6.3.1.10). Catalysed by adenosylcobinamide-phosphate synthase: EP13_14985.
- Adenosyl cobyrinate hexaamide => Adenosyl cobinamide phosphate. Adenosyl cobyrinate hexaamide + D-1-Aminopropan-2-ol O-phosphate + ATP <=> Adenosyl cobinamide phosphate + ADP + Orthophosphate (R06529, EC 6.3.1.10). Catalysed by adenosylcobinamide-phosphate synthase: EP13_14985.
- Coproporphyrin III => Fe-coproporphyrin III. Fe-coproporphyrin III + 2 H+ <=> Coproporphyrin III + Fe2+ (R11329, EC 4.99.1.9). Catalysed by protoporphyrin/coproporphyrin ferrochelatase: hemH.
- D-Glucose 1-phosphate => UDP-glucose. UTP + D-Glucose 1-phosphate <=> Diphosphate + UDP-glucose (R00289, EC 2.7.7.9). Catalysed by UTP--glucose-1-phosphate uridylyltransferase: EP13_04660.
- UDP-glucose => UDP-glucuronate. UDP-glucose + H2O + 2 NAD+ <=> UDP-glucuronate + 2 NADH + 2 H+ (R00286, EC 1.1.1.22). Catalysed by UDPglucose 6-dehydrogenase: EP13_16575.
- D-4'-Phosphopantothenate => (R)-4'-Phosphopantothenoyl-L-cysteine. CTP + D-4'-Phosphopantothenate + L-Cysteine <=> CMP + Diphosphate + (R)-4'-Phosphopantothenoyl-L-cysteine (R04231, EC 6.3.2.5). Catalysed by phosphopantothenoylcysteine decarboxylase / phosphopantothenate---cysteine ligase: EP13_00250.
- (R)-4'-Phosphopantothenoyl-L-cysteine => Pantetheine 4'-phosphate. (R)-4'-Phosphopantothenoyl-L-cysteine <=> Pantetheine 4'-phosphate + CO2 (R03269, EC 4.1.1.36). Catalysed by phosphopantothenoylcysteine decarboxylase / phosphopantothenate---cysteine ligase: EP13_00250.
- Pantetheine 4'-phosphate => Dephospho-CoA. ATP + Pantetheine 4'-phosphate <=> Diphosphate + Dephospho-CoA (R03035, EC 2.7.7.3). Catalysed by pantetheine-phosphate adenylyltransferase: EP13_00300.
- Thiamin monophosphate => Thiamine. Thiamin monophosphate + H2O <=> Thiamine + Orthophosphate (R02135, EC 3.1.3.1). Catalysed by alkaline phosphatase: EP13_11900, EP13_11905, EP13_13125.
- Dephospho-CoA => CoA. ATP + Dephospho-CoA <=> ADP + CoA (R00130, EC 2.7.1.24). Catalysed by dephospho-CoA kinase: coaE (EP13_14355).
- 3-Aminopropanal => beta-Alanine. 3-Aminopropanal + NAD+ + H2O <=> beta-Alanine + NADH + H+ (R00904, EC 1.2.1.3). Catalysed by aldehyde dehydrogenase (NAD+): EP13_02630, EP13_17940.
- 8-Amino-7-(carboxyamino)nonanoate => Dethiobiotin. 8-Amino-7-(carboxyamino)nonanoate + ATP <=> Dethiobiotin + ADP + Orthophosphate (R12934, EC 6.3.3.3). Catalysed by dethiobiotin synthetase: EP13_07060.
- Chorismate => 4-Amino-4-deoxychorismate. Chorismate + L-Glutamine <=> 4-Amino-4-deoxychorismate + L-Glutamate (R01716, EC 2.6.1.85). Catalysed by para-aminobenzoate synthetase component II: EP13_02195; para-aminobenzoate synthetase component I: EP13_09905.
- Phylloquinone => Phylloquinol. Phylloquinone + NADH + H+ <=> Phylloquinol + NAD+ (R03816, EC 1.6.5.2). Catalysed by NAD(P)H dehydrogenase (quinone): EP13_10640.
- Heme => Heme O. Heme + H2O + trans,trans-Farnesyl diphosphate <=> Heme O + Diphosphate (R07411, EC 2.5.1.141). Catalysed by heme o synthase: EP13_18815.
- GTP => 7,8-Dihydroneopterin 3'-triphosphate. GTP + H2O <=> 7,8-Dihydroneopterin 3'-triphosphate + Formate (R00424, EC 3.5.4.16). Catalysed by GTP cyclohydrolase IA: folE.
- 4-Methyl-5-(2-phosphooxyethyl)thiazole + 4-Amino-5-hydroxymethyl-2-methylpyrimidine diphosphate => Thiamin monophosphate. 4-Amino-5-hydroxymethyl-2-methylpyrimidine diphosphate + 4-Methyl-5-(2-phosphooxyethyl)thiazole <=> Diphosphate + Thiamin monophosphate (R03223, EC 2.5.1.3). Catalysed by hydroxymethylpyrimidine kinase / phosphomethylpyrimidine kinase / thiamine-phosphate diphosphorylase: EP13_00535.
- Menaquinone => Menaquinol. Menaquinone + H+ + NADH <=> Menaquinol + NAD+ (R02964, EC 1.6.5.2). Catalysed by NAD(P)H dehydrogenase (quinone): EP13_10640.
- NAD+ => NADP+. ATP + NAD+ <=> ADP + NADP+ (R00104, EC 2.7.1.23). Catalysed by NAD+ kinase: ppnK (EP13_07365).
- Dihydrofolate <=> Folate. Dihydrofolate + NAD+ <=> Folate + NADH + H+ (R02235, EC 1.5.1.3). Catalysed by dihydrofolate reductase: EP13_02915.
- Folate => Tetrahydrofolate. Tetrahydrofolate + 2 NAD+ <=> Folate + 2 NADH + 2 H+ (R00937, EC 1.5.1.3). Catalysed by dihydrofolate reductase: EP13_02915.
- Tetrahydrofolate <=> THF-L-glutamate. ATP + Tetrahydrofolate + L-Glutamate <=> ADP + Orthophosphate + THF-L-glutamate (R00942, EC 6.3.2.17). Catalysed by dihydrofolate synthase / folylpolyglutamate synthase: EP13_11965.
- Folate => Tetrahydrofolate. Tetrahydrofolate + 2 NADP+ <=> Folate + 2 NADPH + 2 H+ (R00940, EC 1.5.1.3). Catalysed by dihydrofolate reductase: EP13_02915.
- Dihydrofolate <=> Folate. Dihydrofolate + NADP+ <=> Folate + NADPH + H+ (R02236, EC 1.5.1.3). Catalysed by dihydrofolate reductase: EP13_02915.
- UDP-glucuronate <=> UDP-D-galacturonate (R01385, EC 5.1.3.6). Catalysed by UDP-glucuronate 4-epimerase: EP13_07500.
- 4-Amino-5-hydroxymethyl-2-methylpyrimidine => 4-Amino-2-methyl-5-(phosphooxymethyl)pyrimidine. ATP + 4-Amino-5-hydroxymethyl-2-methylpyrimidine <=> ADP + 4-Amino-2-methyl-5-(phosphooxymethyl)pyrimidine (R03471, EC 2.7.1.49). Catalysed by hydroxymethylpyrimidine kinase / phosphomethylpyrimidine kinase / thiamine-phosphate diphosphorylase: EP13_00535.
- Enzyme N6-(dihydrolipoyl)lysine <=> Enzyme N6-(lipoyl)lysine. Enzyme N6-(dihydrolipoyl)lysine + NAD+ <=> Enzyme N6-(lipoyl)lysine + NADH + H+ (R07618, EC 1.8.1.4). Catalysed by dihydrolipoyl dehydrogenase: EP13_14295.
- L-Methionine => S-Adenosyl-L-methionine. Orthophosphate + Diphosphate + S-Adenosyl-L-methionine <=> ATP + L-Methionine + H2O (R00177, EC 2.5.1.6). Catalysed by S-adenosylmethionine synthetase: EP13_04050.
- Cob(I)alamin => Cobamide coenzyme. ATP + Cob(I)alamin <=> Triphosphate + Cobamide coenzyme (R01492, EC 2.5.1.17). Catalysed by cob(I)alamin adenosyltransferase: EP13_08210.
- Biopterin => Tetrahydrobiopterin. Tetrahydrobiopterin + 2 NADP+ <=> Biopterin + 2 NADPH + 2 H+ (R01812, EC 1.5.1.33). Catalysed by pteridine reductase: EP13_08025.
- 3-(4-Hydroxyphenyl)pyruvate => Homogentisate. 3-(4-Hydroxyphenyl)pyruvate + Oxygen <=> Homogentisate + CO2 (R02521, EC 1.13.11.27). Catalysed by 4-hydroxyphenylpyruvate dioxygenase: EP13_07825.
- L-Cysteine => [Enzyme]-S-sulfanylcysteine. [Enzyme]-cysteine + L-Cysteine <=> [Enzyme]-S-sulfanylcysteine + L-Alanine (R07460, EC 2.8.1.7). Catalysed by cysteine desulfurase: EP13_13010.
- Biopterin => 7,8-Dihydrobiopterin. 7,8-Dihydrobiopterin + NADP+ <=> Biopterin + NADPH + H+ (R12644, EC 1.5.1.33). Catalysed by pteridine reductase: EP13_08025.
- 7,8-Dihydrobiopterin => Tetrahydrobiopterin. Tetrahydrobiopterin + NADP+ <=> 7,8-Dihydrobiopterin + NADPH + H+ (R11765, EC 1.5.1.3, 1.5.1.33). Catalysed by dihydrofolate reductase: EP13_02915; pteridine reductase: EP13_08025.
- THF-polyglutamate <=> THF-polyglutamate. ATP + THF-polyglutamate(n) + L-Glutamate <=> ADP + Orthophosphate + THF-polyglutamate(n+1) (R04241, EC 6.3.2.17). Catalysed by dihydrofolate synthase / folylpolyglutamate synthase: EP13_11965.

## Modules complete in this genome
- Riboflavin biosynthesis, plants and bacteria, GTP => riboflavin/FMN/FAD (M00125)
- Tetrahydrofolate biosynthesis, GTP => THF (M00126)
- Adenine ribonucleotide biosynthesis, IMP => ADP,ATP (M00049)
- Pyrimidine ribonucleotide biosynthesis, UMP => UDP/UTP,CDP/CTP (M00052)
- NAD biosynthesis, aspartate => quinolinate => NAD (M00115)
- Ubiquinone biosynthesis, prokaryotes, chorismate (+ polyprenyl-PP) => ubiquinol (M00117)
- Glutathione biosynthesis, glutamate => glutathione (M00118)
- Heme biosynthesis, plants and bacteria, glutamate => heme (M00121)
- Biotin biosynthesis, pimeloyl-ACP/CoA => biotin (M00123)
- Pyridoxal phosphate biosynthesis, erythrose-4P => pyridoxal-P (M00124)
- Siroheme biosynthesis, glutamyl-tRNA => siroheme (M00846)
- Lipoic acid biosynthesis, plants and bacteria, octanoyl-ACP => dihydrolipoyl-E2/H (M00881)
- Molybdenum cofactor biosynthesis, GTP => molybdenum cofactor (M00880)
